C_beijerinckii_791 (DriesClose/Validation-PaRMMoSaHN): FOLATE-SYN-GS1
Organism: an organism or community that the file does not name
21 reactions and 12 genes.

reaction | equation | compartment | EC | gene rule | PMID
GTP 7,8-8,9-dihydrolase | H2O + GTP -> 2 H+ + Formate + 7,8-Dihydroneopterin 3'-triphosphate | cytosol | 3.5.4.16 | HFBJIN_13255 | -
formamidopyrimidine nucleoside triphosphate amidohydrolase | H2O + Formamidopyrimidine nucleoside triphosphate <-> H+ + Formate + 2,5-Diaminopyrimidine nucleoside triphosphate | cytosol | 3.5.4.16 | HFBJIN_13255 | -
2,5-Diaminopyrimidine nucleoside triphosphate mutase | 2,5-Diaminopyrimidine nucleoside triphosphate <-> 2,5-Diamino-6-(5'-triphosphoryl-3',4'-trihydroxy-2'-oxopentyl)- amino-4-oxopyrimidine | cytosol | 3.5.4.16 | HFBJIN_13255 | -
2-Amino-4-hydroxy-6-(erythro-1,2,3-trihydroxypropyl) dihydropteridine triphosphate hydrolase | 2,5-Diamino-6-(5'-triphosphoryl-3',4'-trihydroxy-2'-oxopentyl)- amino-4-oxopyrimidine -> H2O + 7,8-Dihydroneopterin 3'-triphosphate | cytosol | 3.5.4.16 | HFBJIN_13255 | -
2-Amino-4-hydroxy-6-(erythro-1,2,3-trihydroxypropyl) dihydropteridine triphosphate phosphohydrolase (alkaline optimum) | 3 H2O + 7,8-Dihydroneopterin 3'-triphosphate -> 3 Phosphate + 2 H+ + Dihydroneopterin | cytosol | 3.1.3.2, 3.1.3.1 | HFBJIN_02125 | -
2-amino-4-hydroxy-6-(D-erythro-1,2,3-trihydroxypropyl)-7,8-dihydropteridine glycolaldehyde-lyase | Dihydroneopterin -> Glycolaldehyde + 6-hydroxymethyl dihydropterin | cytosol | 4.1.2.25 | HFBJIN_01230 | -
2-amino-4-hydroxy-6-hydroxymethyl-7,8-dihydropteridine:4-aminobenzoate 2-amino-4-hydroxydihydropteridine-6-methenyltransferase | ABEE + 6-hydroxymethyl dihydropterin -> H2O + Dihydropteroate | cytosol | 2.5.1.15 | HFBJIN_01225 | -
7,8-dihydropteroate:L-glutamate ligase (ADP-forming) | ATP + L-Glutamate + Dihydropteroate -> Phosphate + H+ + ADP + Dihydrofolate | cytosol | 6.3.2.12 | HFBJIN_09220 | -
5,6,7,8-Tetrahydrofolate:NAD+ oxidoreductase | NAD + Tetrahydrofolate <-> H+ + NADH + Dihydrofolate | cytosol | 1.5.1.3, 1.5.1.4 | HFBJIN_04165 or HFBJIN_23040 or HFBJIN_23890 or HFBJIN_24485 or HFBJIN_25490 or HFBJIN_25520 or HFBJIN_25625 | -
5,6,7,8-Tetrahydrofolate:NADP+ oxidoreductase | NADP + Tetrahydrofolate <-> H+ + NADPH + Dihydrofolate | cytosol | 1.5.1.3, 1.5.1.4 | HFBJIN_04165 or HFBJIN_23040 or HFBJIN_23890 or HFBJIN_24485 or HFBJIN_25490 or HFBJIN_25520 or HFBJIN_25625 | -
Dihydrofolate:NAD+ oxidoreductase | NAD + Dihydrofolate <-> H+ + NADH + Folate | cytosol | 1.5.1.3, 1.5.1.4 | HFBJIN_04165 or HFBJIN_23040 or HFBJIN_23890 or HFBJIN_24485 or HFBJIN_25490 or HFBJIN_25520 or HFBJIN_25625 | -
Dihydrofolate:NADP+ oxidoreductase | H+ + NADPH + Folate -> NADP + Dihydrofolate | cytosol | 1.5.1.3, 1.5.1.4 | HFBJIN_04165 or HFBJIN_23040 or HFBJIN_23890 or HFBJIN_24485 or HFBJIN_25490 or HFBJIN_25520 or HFBJIN_25625 | -
5,6,7,8-tetrahydrofolate:NADP+ oxidoreductase | 2 H+ + 2 NADPH + Folate -> 2 NADP + Tetrahydrofolate | cytosol | 1.5.1.3, 1.5.1.4 | HFBJIN_04165 or HFBJIN_23040 or HFBJIN_23890 or HFBJIN_24485 or HFBJIN_25490 or HFBJIN_25520 or HFBJIN_25625 | -
5,6,7,8-Tetrahydrofolate:NAD+ oxidoreductase | 2 H+ + 2 NADH + Folate -> 2 NAD + Tetrahydrofolate | cytosol | 1.5.1.3, 1.5.1.4 | HFBJIN_04165 or HFBJIN_23040 or HFBJIN_23890 or HFBJIN_24485 or HFBJIN_25490 or HFBJIN_25520 or HFBJIN_25625 | -
GTP 8,9-hydrolase | H2O + GTP -> H+ + Formamidopyrimidine nucleoside triphosphate | cytosol | 3.5.4.16 | HFBJIN_13255 | -
Glycerone phosphate phosphohydrolase (alkaline optimum) | H2O + Glycerone-phosphate -> Phosphate + Glycerone | cytosol | 3.1.3.2 | HFBJIN_02125 | -
10-Formyltetrahydrofolate:L-glutamate ligase (ADP-forming) | ATP + L-Glutamate + 10-Formyltetrahydrofolate -> Phosphate + H+ + ADP + 10-Formyl-THF-L-glutamate | cytosol | 6.3.2.12 | HFBJIN_09220 | -
thiamin monophosphate phosphohydrolase | H2O + Thiamine phosphate -> Phosphate + Thiamin | cytosol | 3.1.3.2 | HFBJIN_02125 | -
4-Nitrophenyl phosphate phosphohydrolase | H2O + 4-Nitrophenyl phosphate -> Phosphate + PNP | cytosol | 3.1.3.2 | HFBJIN_02125 | -
2-amino-4-hydroxy-6-hydroxymethyl-7,8-dihydropteridine-diphosphate:4-aminobenzoate 2-amino-4-hydroxydihydropteridine-6-methenyltransferase | ABEE + 2-Amino-4-hydroxy-6-hydroxymethyl-7-8-dihydropteridinediphosphate -> PPi + H+ + Dihydropteroate | cytosol | 2.5.1.15 | HFBJIN_01225 | -
alkaline phosphatase | H2O + ethylphosphate -> Phosphate + Ethanol | cytosol | 3.1.3.2, 3.1.3.1 | HFBJIN_02125 | -